One subsystem of AGORA 1.03 Microbacterium oleivorans NBRC 103075, a genome-scale metabolic model of Microbacterium oleivorans NBRC 103075: 14 reactions and 8 genes.

reaction | equation | compartment | EC | gene rule | PMID
1-deoxy-D-xylulose 5-phosphate synthase | Glyceraldehyde 3-phosphate + H+ + pyruvate -> CO2 + 1-deoxy-D-xylulose 5-phosphate | cytosol | 2.2.1.7 | g.241914.CDS.238 | -
1-deoxy-D-xylulose reductoisomerase, reversible | 1-deoxy-D-xylulose 5-phosphate + H+ + NADPH <-> 2-C-methyl-D-erythritol 4-phosphate + NADP+ | cytosol | - | g.241914.CDS.1192 | -
2-C-methyl-D-erythritol 4-phosphate cytidylyltransferase | 2-C-methyl-D-erythritol 4-phosphate + CTP + H+ -> 4-(cytidine 5-diphospho)-2-C-methyl-D-erythritol + Diphosphate | cytosol | 2.7.7.60 | g.241914.CDS.2578 | -
4-(cytidine 5-diphospho)-2-C-methyl-D-erythritol kinase | 4-(cytidine 5-diphospho)-2-C-methyl-D-erythritol + ATP -> 2-phospho-4-(cytidine 5-diphospho)-2-C-methyl-D-erythritol + ADP + H+ | cytosol | 2.7.1.148 | g.241914.CDS.2138 | -
2-C-methyl-D-erythritol 2,4-cyclodiphosphate synthase | 2-phospho-4-(cytidine 5-diphospho)-2-C-methyl-D-erythritol -> 2-C-methyl-D-erythritol 2,4-cyclodiphosphate + CMP | cytosol | 4.6.1.12 | g.241914.CDS.2493 | -
2C-methyl-D-erythritol 2,4 cyclodiphosphate dehydratase | 2-C-methyl-D-erythritol 2,4-cyclodiphosphate + NADH -> 1-hydroxy-2-methyl-2-(E)-butenyl 4-diphosphate + H2O + NAD+ | cytosol | - | g.241914.CDS.1795 | -
1-hydroxy-2-methyl-2-(E)-butenyl 4-diphosphate reductase (dmpp) | 1-hydroxy-2-methyl-2-(E)-butenyl 4-diphosphate + H+ + NADH -> Dimethylallyl diphosphate + H2O + NAD+ | cytosol | 1.17.1.2 | g.241914.CDS.2450 | -
4-hydroxy-3-methylbut-2-enyl diphosphate reductase (NADP), reversible | 1-hydroxy-2-methyl-2-(E)-butenyl 4-diphosphate + H+ + NADPH <-> Dimethylallyl diphosphate + H2O + NADP+ | cytosol | - | g.241914.CDS.2450 | -
1-hydroxy-2-methyl-2-(E)-butenyl 4-diphosphate reductase (ipdp) | 1-hydroxy-2-methyl-2-(E)-butenyl 4-diphosphate + H+ + NADH -> H2O + Isopentenyl diphosphate + NAD+ | cytosol | 1.17.1.2 | g.241914.CDS.2450 | -
geranylgeranyltranstransferase | 2-trans,6-trans,10-trans-geranylgeranyl diphosphate(3-) + Isopentenyl diphosphate -> all-trans-Pentaprenyl diphosphate + Diphosphate | cytosol | 2.5.1.81 | g.241914.CDS.765 | -
trans-pentaprenyltranstransferase | Isopentenyl diphosphate + all-trans-Pentaprenyl diphosphate -> all-trans-Hexaprenyl diphosphate + Diphosphate | cytosol | 2.5.1.- | g.241914.CDS.765 | -
trans-hexaprenyltranstransferase | all-trans-Hexaprenyl diphosphate + Isopentenyl diphosphate -> all-trans-Heptaprenyl diphosphate + Diphosphate | cytosol | 2.5.1.- | g.241914.CDS.765 | -
all-trans-Heptaprenyltransferase | all-trans-Heptaprenyl diphosphate + Isopentenyl diphosphate -> all-trans-Octaprenyl diphosphate + Diphosphate | cytosol | - | g.241914.CDS.765 | -
isopentenyl-diphosphateNAD(P)+ oxidoreductase | 1-hydroxy-2-methyl-2-(E)-butenyl 4-diphosphate + H+ + NADPH -> H2O + Isopentenyl diphosphate + NADP+ | cytosol | - | g.241914.CDS.2450 | -

Subsystem: Terpenoid backbone biosynthesis